One subsystem of Lactobacillus rhamnosus HN001 (Tjmoutinho/Lactobacillus), a genome-scale metabolic model of Lacticaseibacillus rhamnosus HN001: 12 reactions and 8 genes.
The model file names no subsystems; reactions are grouped by the subsystem or pathway that their identifiers have in BiGG, VMH, KEGG or MetaCyc, so a group may be only a fragment of its pathway.

1. ATP:L-glutamate 5-phosphotransferase, EC 2.7.2.11
   ATP + L-Glutamate <-> ADP + L-Glutamyl 5-phosphate  (cytosol)
   Genes: 486408_._6_._peg_._2505

2. L-glutamate-5-semialdehyde:NADP+ 5-oxidoreductase (phosphorylating), EC 1.2.1.41
   NADPH + H+ + L-Glutamyl 5-phosphate -> NADP + Phosphate + L-Glutamate5-semialdehyde  (cytosol)
   Genes: 486408_._6_._peg_._2506

3. L-glutamate 5-semialdehyde dehydratase (spontaneous)
   L-Glutamate5-semialdehyde -> H2O + H+ + 1-Pyrroline-5-carboxylate  (cytosol)

4. L-Proline:NADP+ 5-oxidoreductase, EC 1.5.1.2
   NADP + L-Proline <-> NADPH + 2 H+ + 1-Pyrroline-5-carboxylate  (cytosol)
   Genes: 486408_._6_._peg_._1100

5. L-Proline:NAD+ 5-oxidoreductase, EC 1.5.1.2
   NAD + L-Proline <-> NADH + 2 H+ + 1-Pyrroline-5-carboxylate  (cytosol)
   Genes: 486408_._6_._peg_._1100

6. L-Ornithine:2-oxo-acid aminotransferase, EC 2.6.1.13
   L-Glutamate + L-Glutamate5-semialdehyde -> 2-Oxoglutarate + Ornithine  (cytosol)

7. L-ornithine carboxy-lyase (putrescine-forming), EC 4.1.1.17
   Ornithine + H+ -> CO2 + Putrescine  (cytosol)
   Genes: 486408_._6_._peg_._321 or 486408_._6_._peg_._2058

8. L-Arginine:4-aminobutanoate amidinotransferase, EC 2.1.4.1
   L-Arginine + GABA <-> Ornithine + 4-Guanidinobutanoate  (cytosol)
   Genes: 486408_._6_._peg_._2436

9. gamma-glutamyl-gamma aminobutyric acid dehydrogenase, EC 1.2.1.-
   H2O + NADP + gamma-glutamyl-gamma-butyraldehyde -> NADPH + 2 H+ + gamma-Glutamyl-GABA  (cytosol)
   Genes: 486408_._6_._peg_._2062

10. 4-Guanidinobutanamide amidohydrolase, EC 3.5.1.4
   H2O + 4-Guanidinobutanamide -> NH3 + 4-Guanidinobutanoate  (cytosol)
   Genes: 486408_._6_._peg_._1375

11. 4-aminobutanal:NAD+ 1-oxidoreductase, EC 1.2.1.-, 1.2.1.19, 1.2.1.3
   H2O + NAD + 4-Aminobutanal -> NADH + 2 H+ + GABA  (cytosol)
   Genes: 486408_._6_._peg_._2062

12. rxn05126, EC 1.2.1.-
   H2O + NAD + gamma-glutamyl-gamma-butyraldehyde -> NADH + 2 H+ + gamma-Glutamyl-GABA  (cytosol)
   Genes: 486408_._6_._peg_._2062

Genes: 486408_._6_._peg_._2505, 486408_._6_._peg_._321, 486408_._6_._peg_._2058, 486408_._6_._peg_._2062, 486408_._6_._peg_._1375, 486408_._6_._peg_._1100, 486408_._6_._peg_._2436, 486408_._6_._peg_._2506

Subsystem: Arginine and proline metabolism